# Galactose metabolism - Salmonella enterica subsp. enterica serovar Typhi CT18
KEGG pathway sty00052
Organism: Salmonella enterica subsp. enterica serovar Typhi CT18 (Prokaryotes > Bacteria > Enterobacteria > Salmonella)
Genes are placed on KEGG's reference pathway by orthology. The organism may not use every step.
Class: Metabolism > Carbohydrate metabolism

[Galactose degradation, Leloir pathway, galactose => alpha-D-glucose-1P (module M00632, complete in this genome)]
1. D-Galactose <=> alpha-D-Galactose (R10619, EC 5.1.3.3). Catalysed by aldose 1-epimerase: galM (STY0806), STY3858.
2. alpha-D-Galactose => alpha-D-Galactose 1-phosphate. ATP + alpha-D-Galactose <=> ADP + alpha-D-Galactose 1-phosphate (R01092, EC 2.7.1.6). Catalysed by galactokinase: galK (STY0807).
3. alpha-D-Galactose 1-phosphate + UDP-glucose <=> UDP-alpha-D-galactose + D-Glucose 1-phosphate. UDP-glucose + alpha-D-Galactose 1-phosphate <=> D-Glucose 1-phosphate + UDP-alpha-D-galactose (R00955, EC 2.7.7.12). Catalysed by UDPglucose--hexose-1-phosphate uridylyltransferase: galT (STY0808).
4. UDP-alpha-D-galactose <=> UDP-glucose. UDP-glucose <=> UDP-alpha-D-galactose (R00291, EC 5.1.3.2). Catalysed by UDP-glucose 4-epimerase: galE (STY0809).

[Further reactions]
* UDP-alpha-D-galactose <=> UDP-alpha-D-galactofuranose (R00505, EC 5.4.99.9). Catalysed by UDP-galactopyranose mutase: STY0759.
* D-Tagatose <=> D-Tagatose 6-phosphate. ATP + D-Tagatose <=> ADP + D-Tagatose 6-phosphate (R02927, EC 2.7.1.101). Catalysed by tagatose kinase: STY3433.
* D-Tagatose 6-phosphate <=> D-Tagatose 1,6-bisphosphate. D-Tagatose 6-phosphate + ATP <=> D-Tagatose 1,6-bisphosphate + ADP (R03236, EC 2.7.1.11). Catalysed by 6-phosphofructokinase 1: pfkA (STY3809); 6-phosphofructokinase 2: pfkB (STY1785).
* D-Tagatose 1,6-bisphosphate <=> Glycerone phosphate + D-Glyceraldehyde 3-phosphate (R01069, EC 4.1.2.40). Catalysed by tagatose 1,6-diphosphate aldolase GatY/KbaY: gatY (STY3435).
* D-Tagatose 6-phosphate <=> D-Tagatose 1,6-bisphosphate. CTP + D-Tagatose 6-phosphate <=> CDP + D-Tagatose 1,6-bisphosphate (R03237, EC 2.7.1.11). Catalysed by 6-phosphofructokinase 1: pfkA; 6-phosphofructokinase 2: pfkB.
* D-Tagatose 6-phosphate <=> D-Tagatose 1,6-bisphosphate. UTP + D-Tagatose 6-phosphate <=> UDP + D-Tagatose 1,6-bisphosphate (R03238, EC 2.7.1.11). Catalysed by 6-phosphofructokinase 1: pfkA; 6-phosphofructokinase 2: pfkB.
* D-Tagatose 6-phosphate <=> D-Tagatose 1,6-bisphosphate. ITP + D-Tagatose 6-phosphate <=> IDP + D-Tagatose 1,6-bisphosphate (R03239, EC 2.7.1.11). Catalysed by 6-phosphofructokinase 1: pfkA; 6-phosphofructokinase 2: pfkB.
* Galactitol => Galactitol 1-phosphate. Galactitol + Protein N(pi)-phospho-L-histidine <=> Galactitol 1-phosphate + Protein histidine (R05570, EC 2.7.1.200). Catalysed by galactitol PTS system EIIA component: STY1448, gatA (STY3441), STY3998; galactitol PTS system EIIB component: STY1451, gatB (STY3442), STY3999; galactitol PTS system EIIC component: STY1450, gatC (STY3443), STY4000.
* Galactitol 1-phosphate => D-Tagatose 6-phosphate. Galactitol 1-phosphate + NAD+ <=> D-Tagatose 6-phosphate + NADH + H+ (R05571, EC 1.1.1.251). Catalysed by galactitol-1-phosphate 5-dehydrogenase: gatD (STY3444).
* alpha-D-Glucose <=> alpha-D-Glucose 6-phosphate. ATP + alpha-D-Glucose <=> ADP + alpha-D-Glucose 6-phosphate (R01786, EC 2.7.1.2). Catalysed by glucokinase: glk (STY2644).
* alpha-D-Galactosyl-(1->3)-1D-myo-inositol <=> D-Galactose + myo-Inositol. alpha-D-Galactosyl-(1->3)-1D-myo-inositol + H2O <=> myo-Inositol + D-Galactose (R01194, EC 3.2.1.22). Catalysed by alpha-galactosidase: melA (STY4497).
* Raffinose => Sucrose. Raffinose + H2O <=> D-Galactose + Sucrose (R01103, EC 3.2.1.22). Catalysed by alpha-galactosidase: melA.
* Sucrose => D-Glucose + D-Fructose. Sucrose + H2O <=> D-Fructose + D-Glucose (R00801, EC 3.2.1.20). Catalysed by alpha-glucosidase: malZ (STY0439).
* Melibiose => D-Galactose + D-Glucose. Melibiose + H2O <=> D-Galactose + D-Glucose (R01101, EC 3.2.1.22). Catalysed by alpha-galactosidase: melA.
* Stachyose => D-Galactose + Raffinose. Stachyose + H2O <=> Raffinose + D-Galactose (R03634, EC 3.2.1.22). Catalysed by alpha-galactosidase: melA.
* D-Gal alpha 1->6D-Gal alpha 1->6D-Glucose => Melibiose + D-Galactose. D-Gal alpha 1->6D-Gal alpha 1->6D-Glucose + H2O <=> D-Galactose + Melibiose (R05549, EC 3.2.1.22). Catalysed by alpha-galactosidase: melA.
* D-Glucose 1-phosphate <=> UDP-glucose. UTP + D-Glucose 1-phosphate <=> Diphosphate + UDP-glucose (R00289, EC 2.7.7.9). Catalysed by UTP--glucose-1-phosphate uridylyltransferase: galU (STY1298), galF (STY2308).
* D-Glucose 1-phosphate <=> alpha-D-Glucose 6-phosphate (R00959, EC 5.4.2.2). Catalysed by phosphoglucomutase: pgm (STY0736).
* 3-beta-D-Galactosyl-sn-glycerol <=> Glycerol + D-Galactose. 3-beta-D-Galactosyl-sn-glycerol + H2O <=> D-Galactose + Glycerol (R01104, EC 3.2.1.22). Catalysed by alpha-galactosidase: melA.
* Epimelibiose <=> D-Mannose + D-Galactose. Epimelibiose + H2O <=> D-Mannose + D-Galactose (R01329, EC 3.2.1.22). Catalysed by alpha-galactosidase: melA.
* Melibiitol <=> D-Sorbitol + D-Galactose. Melibiitol + H2O <=> D-Sorbitol + D-Galactose (R02926, EC 3.2.1.22). Catalysed by alpha-galactosidase: melA.

[Compounds on the reference map, across all species]
UDP-glucose; D-Glucose; UDP-alpha-D-galactose; D-Fructose 6-phosphate; Sucrose; D-Fructose; D-Glucose 1-phosphate; Glycerone phosphate; Glycerol; D-Glyceraldehyde 3-phosphate; D-Galactose; myo-Inositol; D-Mannose; Lactose; alpha-D-Glucose; alpha-D-Galactose 1-phosphate; Raffinose; D-Glyceraldehyde; alpha-D-Glucose 6-phosphate; D-Sorbitol; D-Tagatose; D-Galactonate; alpha-D-Galactose; D-Tagatose 6-phosphate; D-Galactose 6-phosphate; N-Acetyl-D-galactosamine; 2-Dehydro-3-deoxy-D-galactonate; alpha-D-Galactosyl-(1->3)-1D-myo-inositol; 2-Dehydro-3-deoxy-6-phospho-D-galactonate; Stachyose; Galactitol; D-Galactosamine; D-Galactono-1,5-lactone; D-Galactono-1,4-lactone; UDP-alpha-D-galactofuranose; D-Tagatose 1,6-bisphosphate; Lactose 6'-phosphate; Melibiitol; Epimelibiose; 3-beta-D-Galactosyl-sn-glycerol; Melibiose; D-Gal alpha 1->6D-Gal alpha 1->6D-Glucose; Galactan; Galactitol 1-phosphate; N-Acetyl-D-galactosamine 6-phosphate; D-Galactosamine 6-phosphate

[Modules complete in this genome]
* Galactose degradation, Leloir pathway, galactose => alpha-D-glucose-1P (M00632)
* UDP-Gal biosynthesis, Gal => UDP-Gal (M00554)
* UDP-Galf biosynthesis, UDP-Glc => UDP-Galf (M01004)

[Related pathways]
* Glycolysis / Gluconeogenesis; Pentose phosphate pathway; Pentose and glucuronate interconversions; Fructose and mannose metabolism; Amino sugar and nucleotide sugar metabolism
